A KEGG organism pathway
Organism: Acinetobacter baumannii BJAB07104 (Prokaryotes > Bacteria > other Gammaproteobacteria > Acinetobacter) (part 4 of 8)
Derived from the reference map by orthology, which does not show that the pathway is active here.

Reaction sequence 52:
8) 6-(Hydroxymethyl)-7,8-dihydropterin <=> 6-Hydroxymethyl-7,8-dihydropterin diphosphate. ATP + 6-(Hydroxymethyl)-7,8-dihydropterin <=> AMP + 6-Hydroxymethyl-7,8-dihydropterin diphosphate (R03503, EC 2.7.6.3). Catalysed by 2-amino-4-hydroxy-6-hydroxymethyldihydropteridine diphosphokinase: BJAB07104_00634, BJAB07104_02499.
9) From the product of step 7: 6-(Hydroxymethyl)-7,8-dihydropterin <=> Dihydropteroate. 6-(Hydroxymethyl)-7,8-dihydropterin + 4-Aminobenzoate <=> Dihydropteroate + H2O (R03066, EC 2.5.1.15). Catalysed by dihydropteroate synthase: BJAB07104_03014; dihydropteroate synthase type 2: BJAB07104_00246; dihydropteroate synthase type 1: BJAB07104_p0091.
10) From the product of step 8: 6-Hydroxymethyl-7,8-dihydropterin diphosphate <=> Dihydropteroate. 6-Hydroxymethyl-7,8-dihydropterin diphosphate + 4-Aminobenzoate <=> Diphosphate + Dihydropteroate (R03067, EC 2.5.1.15). Catalysed by dihydropteroate synthase: BJAB07104_03014; dihydropteroate synthase type 2: BJAB07104_00246; dihydropteroate synthase type 1: BJAB07104_p0091.
11) Dihydropteroate <=> Dihydrofolate. ATP + Dihydropteroate + L-Glutamate <=> ADP + Orthophosphate + Dihydrofolate (R02237, EC 6.3.2.12, 6.3.2.17). Catalysed by dihydrofolate synthase / folylpolyglutamate synthase: BJAB07104_03203.
12) Dihydrofolate <=> Tetrahydrofolate. Tetrahydrofolate + NAD+ <=> Dihydrofolate + NADH + H+ (R00936, EC 1.5.1.3). Catalysed by dihydrofolate reductase: BJAB07104_00513. Alternatively: Tetrahydrofolate + NADP+ <=> Dihydrofolate + NADPH + H+ (R00939, EC 1.5.1.3). Catalysed by dihydrofolate reductase: BJAB07104_00513.

Reaction sequence 53 (genes listed for only part of it):
1) L-Aspartate <=> 4-Phospho-L-aspartate. Reaction R00480 (BJAB07104_01323), as in step 1 of reaction sequence 6.
2) 4-Phospho-L-aspartate <=> L-Aspartate 4-semialdehyde. Reaction R02291 (BJAB07104_00483), as in step 2 of reaction sequence 6.
3) L-Aspartate 4-semialdehyde <=> L-Homoserine. Reaction R01773 (BJAB07104_00305, BJAB07104_02005), as in step 3 of reaction sequence 19. Alternatively: Reaction R01775 (BJAB07104_00305, BJAB07104_02005), as in step 3 of reaction sequence 19.
4) L-Homoserine <=> O-Succinyl-L-homoserine. Succinyl-CoA + L-Homoserine <=> CoA + O-Succinyl-L-homoserine (R01777, EC 2.3.1.46). Catalysed by homoserine O-acetyltransferase/O-succinyltransferase: BJAB07104_00528.
5) O-Succinyl-L-homoserine <=> L-Cystathionine. Reaction R03260. No gene is listed for this step.
6) From the product of step 3: L-Homoserine <=> O-Phospho-L-homoserine. Reaction R01771 (BJAB07104_03108, BJAB07104_03534), as in step 4 of reaction sequence 19.
7) O-Phospho-L-homoserine <=> L-Cystathionine. Reaction R13363. No gene is listed for this step.
8) L-Cystathionine <=> L-Homocysteine. L-Cystathionine + H2O <=> L-Homocysteine + Ammonia + Pyruvate (R01286, EC 4.4.1.13). Catalysed by cysteine-S-conjugate beta-lyase: BJAB07104_03369.
9) L-Homocysteine <=> L-Methionine. 5-Methyltetrahydrofolate + L-Homocysteine <=> Tetrahydrofolate + L-Methionine (R00946, EC 2.1.1.13). Catalysed by 5-methyltetrahydrofolate--homocysteine methyltransferase: BJAB07104_01068. Alternatively: 5-Methyltetrahydropteroyltri-L-glutamate + L-Homocysteine <=> Tetrahydropteroyltri-L-glutamate + L-Methionine (R04405, EC 2.1.1.14). Catalysed by 5-methyltetrahydropteroyltriglutamate--homocysteine methyltransferase: BJAB07104_00728.

Reaction sequence 54:
1) Phenylacetic acid <=> Phenylacetyl-CoA. ATP + Phenylacetic acid + CoA <=> AMP + Diphosphate + Phenylacetyl-CoA (R02539, EC 6.2.1.30). Catalysed by phenylacetate-CoA ligase: BJAB07104_01509.
2) Phenylacetyl-CoA <=> 2-(1,2-Epoxy-1,2-dihydrophenyl)acetyl-CoA. Phenylacetyl-CoA + Oxygen + NADPH + H+ <=> 2-(1,2-Epoxy-1,2-dihydrophenyl)acetyl-CoA + H2O + NADP+ (R09838, EC 1.14.13.149). Catalysed by ring-1,2-phenylacetyl-CoA epoxidase subunit PaaA: BJAB07104_01500; ring-1,2-phenylacetyl-CoA epoxidase subunit PaaB: BJAB07104_01501; ring-1,2-phenylacetyl-CoA epoxidase subunit PaaC: BJAB07104_01502; ring-1,2-phenylacetyl-CoA epoxidase subunit PaaD: BJAB07104_01503; ring-1,2-phenylacetyl-CoA epoxidase subunit PaaE: BJAB07104_01504.
3) 2-(1,2-Epoxy-1,2-dihydrophenyl)acetyl-CoA <=> 2-Oxepin-2(3H)-ylideneacetyl-CoA (R09837, EC 5.3.3.18). Catalysed by 2-(1,2-epoxy-1,2-dihydrophenyl)acetyl-CoA isomerase: BJAB07104_01506.
4) 2-Oxepin-2(3H)-ylideneacetyl-CoA <=> 3-Oxo-5,6-dehydrosuberyl-CoA semialdehyde. 2-Oxepin-2(3H)-ylideneacetyl-CoA + H2O <=> 3-Oxo-5,6-dehydrosuberyl-CoA semialdehyde (R09836, EC 3.3.2.12). Catalysed by oxepin-CoA hydrolase / 3-oxo-5,6-dehydrosuberyl-CoA semialdehyde dehydrogenase: BJAB07104_01499.
5) 3-Oxo-5,6-dehydrosuberyl-CoA semialdehyde <=> 3-Oxo-5,6-dehydrosuberyl-CoA. 3-Oxo-5,6-dehydrosuberyl-CoA semialdehyde + NADP+ + H2O <=> 3-Oxo-5,6-dehydrosuberyl-CoA + NADPH + H+ (R09820, EC 1.2.1.91). Catalysed by oxepin-CoA hydrolase / 3-oxo-5,6-dehydrosuberyl-CoA semialdehyde dehydrogenase: BJAB07104_01499.
6) 3-Oxo-5,6-dehydrosuberyl-CoA <=> 5-Carboxy-2-pentenoyl-CoA. 3-Oxo-5,6-dehydrosuberyl-CoA + CoA <=> 5-Carboxy-2-pentenoyl-CoA + Acetyl-CoA (R09839, EC 2.3.1.223). Catalysed by 2-(1,2-epoxy-1,2-dihydrophenyl)acetyl-CoA isomerase: BJAB07104_01506.
7) 5-Carboxy-2-pentenoyl-CoA <=> (3S)-3-Hydroxyadipyl-CoA. 5-Carboxy-2-pentenoyl-CoA + H2O <=> (3S)-3-Hydroxyadipyl-CoA (R06942, EC 4.2.1.17). Catalysed by enoyl-CoA hydratase: BJAB07104_00142, BJAB07104_01505, BJAB07104_02366; 3-hydroxyacyl-CoA dehydrogenase / enoyl-CoA hydratase / 3-hydroxybutyryl-CoA epimerase: BJAB07104_03189; 3-hydroxyacyl-CoA dehydrogenase / enoyl-CoA hydratase / 3-hydroxybutyryl-CoA epimerase / enoyl-CoA isomerase: BJAB07104_00365.
8) (3S)-3-Hydroxyadipyl-CoA <=> 3-Oxoadipyl-CoA. (3S)-3-Hydroxyadipyl-CoA + NAD+ <=> 3-Oxoadipyl-CoA + NADH + H+ (R06941, EC 1.1.1.157, 1.1.1.35). Catalysed by 3-hydroxybutyryl-CoA dehydrogenase: BJAB07104_01507, BJAB07104_02368; 3-hydroxyacyl-CoA dehydrogenase / enoyl-CoA hydratase / 3-hydroxybutyryl-CoA epimerase: BJAB07104_03189; 3-hydroxyacyl-CoA dehydrogenase / enoyl-CoA hydratase / 3-hydroxybutyryl-CoA epimerase / enoyl-CoA isomerase: BJAB07104_00365.
9) 3-Oxoadipyl-CoA <=> Succinyl-CoA. Succinyl-CoA + Acetyl-CoA <=> CoA + 3-Oxoadipyl-CoA (R00829, EC 2.3.1.16). Catalysed by acetyl-CoA acyltransferase: BJAB07104_00364.

Reaction sequence 55 (genes listed for only part of it):
1) GTP <=> 2,5-Diamino-6-(5-phospho-D-ribosylamino)pyrimidin-4(3H)-one. GTP + 4 H2O <=> Formate + 2,5-Diamino-6-(5-phospho-D-ribosylamino)pyrimidin-4(3H)-one + 2 Orthophosphate (R00425, EC 3.5.4.25). Catalysed by GTP cyclohydrolase II: BJAB07104_03395; 3,4-dihydroxy 2-butanone 4-phosphate synthase / GTP cyclohydrolase II: BJAB07104_03686.
2) 2,5-Diamino-6-(5-phospho-D-ribosylamino)pyrimidin-4(3H)-one <=> 5-Amino-6-(5'-phosphoribosylamino)uracil. 2,5-Diamino-6-(5-phospho-D-ribosylamino)pyrimidin-4(3H)-one + H2O <=> 5-Amino-6-(5'-phosphoribosylamino)uracil + Ammonia (R03459, EC 3.5.4.26). Catalysed by diaminohydroxyphosphoribosylaminopyrimidine deaminase / 5-amino-6-(5-phosphoribosylamino)uracil reductase: BJAB07104_00289.
3) 5-Amino-6-(5'-phosphoribosylamino)uracil <=> 5-Amino-6-(5'-phospho-D-ribitylamino)uracil. 5-Amino-6-(5'-phospho-D-ribitylamino)uracil + NADP+ <=> 5-Amino-6-(5'-phosphoribosylamino)uracil + NADPH + H+ (R03458, EC 1.1.1.193). Catalysed by diaminohydroxyphosphoribosylaminopyrimidine deaminase / 5-amino-6-(5-phosphoribosylamino)uracil reductase: BJAB07104_00289.
4) 5-Amino-6-(5'-phospho-D-ribitylamino)uracil <=> 5-Amino-6-(1-D-ribitylamino)uracil. Reaction R07280. No gene is listed for this step.
5) New starting compound: D-Ribulose 5-phosphate <=> L-3,4-Dihydroxybutan-2-one 4-phosphate. D-Ribulose 5-phosphate <=> L-3,4-Dihydroxybutan-2-one 4-phosphate + Formate (R07281, EC 4.1.99.12). Catalysed by 3,4-dihydroxy 2-butanone 4-phosphate synthase: BJAB07104_00831; 3,4-dihydroxy 2-butanone 4-phosphate synthase / GTP cyclohydrolase II: BJAB07104_03686.
6) 5-Amino-6-(1-D-ribitylamino)uracil + L-3,4-Dihydroxybutan-2-one 4-phosphate <=> 6,7-Dimethyl-8-(D-ribityl)lumazine. 5-Amino-6-(1-D-ribitylamino)uracil + L-3,4-Dihydroxybutan-2-one 4-phosphate <=> 6,7-Dimethyl-8-(D-ribityl)lumazine + 2 H2O + Orthophosphate (R04457, EC 2.5.1.78). Catalysed by 6,7-dimethyl-8-ribityllumazine synthase: BJAB07104_03687.
7) 6,7-Dimethyl-8-(D-ribityl)lumazine <=> Riboflavin. 2 6,7-Dimethyl-8-(D-ribityl)lumazine <=> Riboflavin + 5-Amino-6-(1-D-ribitylamino)uracil (R00066, EC 2.5.1.9). Catalysed by riboflavin synthase: BJAB07104_00291.
8) Riboflavin <=> FMN. ATP + Riboflavin <=> ADP + FMN (R00549, EC 2.7.1.26). Catalysed by riboflavin kinase / FMN adenylyltransferase: BJAB07104_00058.
9) FMN <=> FAD. ATP + FMN <=> Diphosphate + FAD (R00161, EC 2.7.7.2). Catalysed by riboflavin kinase / FMN adenylyltransferase: BJAB07104_00058.

Reaction sequence 56 (genes listed for only part of it):
1) UDP-N-acetyl-alpha-D-glucosamine <=> UDP-3-O-(3-hydroxytetradecanoyl)-N-acetylglucosamine. (3R)-3-Hydroxytetradecanoyl-[acyl-carrier protein] + UDP-N-acetyl-alpha-D-glucosamine <=> Acyl-carrier protein + UDP-3-O-(3-hydroxytetradecanoyl)-N-acetylglucosamine (R04567, EC 2.3.1.129). Catalysed by UDP-N-acetylglucosamine acyltransferase: BJAB07104_01654.
2) UDP-3-O-(3-hydroxytetradecanoyl)-N-acetylglucosamine <=> UDP-3-O-(3-hydroxytetradecanoyl)-D-glucosamine. UDP-3-O-(3-hydroxytetradecanoyl)-N-acetylglucosamine + H2O <=> UDP-3-O-(3-hydroxytetradecanoyl)-D-glucosamine + Acetate (R04587, EC 3.5.1.108). Catalysed by UDP-3-O-[3-hydroxymyristoyl] N-acetylglucosamine deacetylase: BJAB07104_03624.
3) UDP-3-O-(3-hydroxytetradecanoyl)-D-glucosamine <=> UDP-2,3-bis(3-hydroxytetradecanoyl)glucosamine. UDP-3-O-(3-hydroxytetradecanoyl)-D-glucosamine + (3R)-3-Hydroxytetradecanoyl-[acyl-carrier protein] <=> UDP-2,3-bis(3-hydroxytetradecanoyl)glucosamine + Acyl-carrier protein (R04550, EC 2.3.1.191). Catalysed by UDP-3-O-[3-hydroxymyristoyl] glucosamine N-acyltransferase: BJAB07104_01652.
4) UDP-2,3-bis(3-hydroxytetradecanoyl)glucosamine <=> Lipid X. UDP-2,3-bis(3-hydroxytetradecanoyl)glucosamine + H2O <=> UMP + Lipid X (R04549, EC 3.6.1.54). Catalysed by UDP-2,3-diacylglucosamine hydrolase: BJAB07104_02465.
5) UDP-2,3-bis(3-hydroxytetradecanoyl)glucosamine + Lipid X <=> Lipid A disaccharide. Reaction R04606. No gene is listed for this step.
6) Lipid A disaccharide <=> 2,3,2'3'-Tetrakis(3-hydroxytetradecanoyl)-D-glucosaminyl-1,6-beta-D-glucosamine 1,4'-bisphosphate. ATP + Lipid A disaccharide <=> ADP + 2,3,2'3'-Tetrakis(3-hydroxytetradecanoyl)-D-glucosaminyl-1,6-beta-D-glucosamine 1,4'-bisphosphate (R04657, EC 2.7.1.130). Catalysed by tetraacyldisaccharide 4'-kinase: BJAB07104_02150.
7) 2,3,2'3'-Tetrakis(3-hydroxytetradecanoyl)-D-glucosaminyl-1,6-beta-D-glucosamine 1,4'-bisphosphate <=> 3-Deoxy-D-manno-octulosonyl-lipid IV(A). 2,3,2'3'-Tetrakis(3-hydroxytetradecanoyl)-D-glucosaminyl-1,6-beta-D-glucosamine 1,4'-bisphosphate + CMP-3-deoxy-D-manno-octulosonate <=> 3-Deoxy-D-manno-octulosonyl-lipid IV(A) + CMP (R04658, EC 2.4.99.12). Catalysed by 3-deoxy-D-manno-octulosonic-acid transferase: BJAB07104_03605.
8) 3-Deoxy-D-manno-octulosonyl-lipid IV(A) <=> KDO2-lipid IVA. 3-Deoxy-D-manno-octulosonyl-lipid IV(A) + CMP-3-deoxy-D-manno-octulosonate <=> KDO2-lipid IVA + CMP (R05074, EC 2.4.99.13). Catalysed by 3-deoxy-D-manno-octulosonic-acid transferase: BJAB07104_03605.
9) KDO2-lipid IVA <=> Lauroyl-KDO2-lipid IV(A). Dodecanoyl-[acyl-carrier protein] + KDO2-lipid IVA <=> Lauroyl-KDO2-lipid IV(A) + Acyl-carrier protein (R05146, EC 2.3.1.241). Catalysed by Kdo2-lipid IVA lauroyltransferase/acyltransferase: BJAB07104_00487, BJAB07104_01415, BJAB07104_02942.
10) Lauroyl-KDO2-lipid IV(A) <=> KDO2-lipid A. Reaction R05075. No gene is listed for this step.

Reaction sequence 57 (genes listed for only part of it):
1) beta-D-Glucose 6-phosphate <=> D-Glucono-1,5-lactone 6-phosphate. Reaction R02736 or R10907. No gene is listed for this step.
2) D-Glucono-1,5-lactone 6-phosphate <=> 6-Phospho-D-gluconate. D-Glucono-1,5-lactone 6-phosphate + H2O <=> 6-Phospho-D-gluconate (R02035, EC 3.1.1.31). Catalysed by 6-phosphogluconolactonase: BJAB07104_02402.
3) 6-Phospho-D-gluconate <=> D-Ribulose 5-phosphate. Reaction R01528 or R10221. No gene is listed for this step.
4) D-Ribulose 5-phosphate <=> D-Xylulose 5-phosphate. Reaction R01529 (BJAB07104_00699), as in step 4 of reaction sequence 24.
5) From the product of step 3: D-Ribulose 5-phosphate <=> D-Ribose 5-phosphate. Reaction R01056 (BJAB07104_01713), as in step 5 of reaction sequence 24.
6) D-Ribose 5-phosphate + D-Xylulose 5-phosphate <=> Sedoheptulose 7-phosphate + D-Glyceraldehyde 3-phosphate. Reaction R01641 (BJAB07104_01066, BJAB07104_01067, BJAB07104_02187), as in step 3 of reaction sequence 24.
7) Sedoheptulose 7-phosphate + D-Glyceraldehyde 3-phosphate <=> D-Erythrose 4-phosphate + D-Fructose 6-phosphate. Reaction R08575 (BJAB07104_02415), as in step 2 of reaction sequence 24.
8) D-Erythrose 4-phosphate + D-Xylulose 5-phosphate <=> D-Fructose 6-phosphate + D-Glyceraldehyde 3-phosphate. Reaction R01067 (BJAB07104_01066, BJAB07104_01067, BJAB07104_02187), as in step 1 of reaction sequence 24.
9) D-Fructose 6-phosphate <=> alpha-D-Glucose 6-phosphate. alpha-D-Glucose 6-phosphate <=> D-Fructose 6-phosphate (R13199, EC 5.3.1.9). Catalysed by glucose-6-phosphate isomerase: BJAB07104_00104.
10) alpha-D-Glucose 6-phosphate <=> beta-D-Glucose 6-phosphate (R02739, EC 5.3.1.9). Catalysed by glucose-6-phosphate isomerase: BJAB07104_00104.

Reaction sequence 58 (genes listed for only part of it):
1) Chorismate <=> 4-Hydroxybenzoate. 4-Hydroxybenzoate + Pyruvate <=> Chorismate (R01302, EC 4.1.3.40). Catalysed by chorismate lyase: BJAB07104_02706.
2) 4-Hydroxybenzoate + all-trans-Polyprenyl diphosphate <=> 4-Hydroxy-3-polyprenylbenzoate. all-trans-Polyprenyl diphosphate + 4-Hydroxybenzoate <=> 4-Hydroxy-3-polyprenylbenzoate + Diphosphate (R05000, EC 2.5.1.39). Catalysed by 4-hydroxybenzoate polyprenyltransferase: BJAB07104_02705.
3) 4-Hydroxy-3-polyprenylbenzoate <=> 2-Polyprenylphenol. Reaction R04985. No gene is listed for this step.
4) 2-Polyprenylphenol <=> 2-Polyprenyl-6-hydroxyphenol. 2-Polyprenylphenol + NADPH + H+ + Oxygen <=> 2-Polyprenyl-6-hydroxyphenol + NADP+ + H2O (R08768, EC 1.14.13.240). Catalysed by 2-polyprenylphenol 6-hydroxylase: BJAB07104_01267.
5) 2-Polyprenyl-6-hydroxyphenol <=> 2-Polyprenyl-6-methoxyphenol. 2-Polyprenyl-6-hydroxyphenol + S-Adenosyl-L-methionine <=> 2-Polyprenyl-6-methoxyphenol + S-Adenosyl-L-homocysteine (R08769, EC 2.1.1.222). Catalysed by 2-polyprenyl-6-hydroxyphenyl methylase / 3-demethylubiquinone-9 3-methyltransferase: BJAB07104_00072.
6) 2-Polyprenyl-6-methoxyphenol <=> 2-Methoxy-6-all-trans-polyprenyl-1,4-benzoquinol. 2-Polyprenyl-6-methoxyphenol + Oxygen <=> 2-Methoxy-6-all-trans-polyprenyl-1,4-benzoquinol + H2O (R12658, EC 1.14.13.-). Catalysed by 2-octaprenyl-6-methoxyphenol hydroxylase: BJAB07104_01266.
7) 2-Methoxy-6-all-trans-polyprenyl-1,4-benzoquinol <=> 5-Methoxy-2-methyl-3-(all-trans-polyprenyl)benzene-1,4-diol. S-Adenosyl-L-methionine + 2-Methoxy-6-all-trans-polyprenyl-1,4-benzoquinol <=> S-Adenosyl-L-homocysteine + 5-Methoxy-2-methyl-3-(all-trans-polyprenyl)benzene-1,4-diol (R09737, EC 2.1.1.201). Catalysed by demethylmenaquinone methyltransferase / 2-methoxy-6-polyprenyl-1,4-benzoquinol methylase: BJAB07104_00408.
8) 5-Methoxy-2-methyl-3-(all-trans-polyprenyl)benzene-1,4-diol <=> 3-Demethylubiquinol. 5-Methoxy-2-methyl-3-(all-trans-polyprenyl)benzene-1,4-diol + Reduced acceptor + Oxygen <=> 3-Demethylubiquinol + Acceptor + H2O (R12067, EC 1.14.99.60). Catalysed by 3-demethoxyubiquinol 3-hydroxylase: BJAB07104_02490.
9) 3-Demethylubiquinol <=> Ubiquinol. S-Adenosyl-L-methionine + 3-Demethylubiquinol <=> S-Adenosyl-L-homocysteine + Ubiquinol (R12657, EC 2.1.1.64). Catalysed by 2-polyprenyl-6-hydroxyphenyl methylase / 3-demethylubiquinone-9 3-methyltransferase: BJAB07104_00072.

Reaction sequence 59 (genes listed for only part of it):
1) D-Glyceraldehyde 3-phosphate + Pyruvate <=> 1-Deoxy-D-xylulose 5-phosphate. Pyruvate + D-Glyceraldehyde 3-phosphate <=> 1-Deoxy-D-xylulose 5-phosphate + CO2 (R05636, EC 2.2.1.7). Catalysed by 1-deoxy-D-xylulose-5-phosphate synthase: BJAB07104_03394.
2) 1-Deoxy-D-xylulose 5-phosphate <=> 2-C-Methyl-D-erythritol 4-phosphate. 2-C-Methyl-D-erythritol 4-phosphate + NADP+ <=> 1-Deoxy-D-xylulose 5-phosphate + NADPH + H+ (R05688, EC 1.1.1.267). Catalysed by 1-deoxy-D-xylulose-5-phosphate reductoisomerase: BJAB07104_01648.
3) 2-C-Methyl-D-erythritol 4-phosphate <=> 4-(Cytidine 5'-diphospho)-2-C-methyl-D-erythritol. 2-C-Methyl-D-erythritol 4-phosphate + CTP <=> 4-(Cytidine 5'-diphospho)-2-C-methyl-D-erythritol + Diphosphate (R05633, EC 2.7.7.60). Catalysed by 2-C-methyl-D-erythritol 4-phosphate cytidylyltransferase: BJAB07104_01735.
4) 4-(Cytidine 5'-diphospho)-2-C-methyl-D-erythritol <=> 2-Phospho-4-(cytidine 5'-diphospho)-2-C-methyl-D-erythritol. 4-(Cytidine 5'-diphospho)-2-C-methyl-D-erythritol + ATP <=> 2-Phospho-4-(cytidine 5'-diphospho)-2-C-methyl-D-erythritol + ADP (R05634, EC 2.7.1.148). Catalysed by 4-diphosphocytidyl-2-C-methyl-D-erythritol kinase: BJAB07104_00839.
5) 2-Phospho-4-(cytidine 5'-diphospho)-2-C-methyl-D-erythritol <=> 2-C-Methyl-D-erythritol 2,4-cyclodiphosphate. 2-Phospho-4-(cytidine 5'-diphospho)-2-C-methyl-D-erythritol <=> 2-C-Methyl-D-erythritol 2,4-cyclodiphosphate + CMP (R05637, EC 4.6.1.12). Catalysed by 2-C-methyl-D-erythritol 2,4-cyclodiphosphate synthase: BJAB07104_01636.
6) 2-C-Methyl-D-erythritol 2,4-cyclodiphosphate <=> 1-Hydroxy-2-methyl-2-butenyl 4-diphosphate. 2-C-Methyl-D-erythritol 2,4-cyclodiphosphate + 2 Reduced ferredoxin <=> 1-Hydroxy-2-methyl-2-butenyl 4-diphosphate + H2O + 2 Oxidized ferredoxin (R08689, EC 1.17.7.1). Catalysed by (E)-4-hydroxy-3-methylbut-2-enyl-diphosphate synthase: BJAB07104_00557. Alternatively: 1-Hydroxy-2-methyl-2-butenyl 4-diphosphate + H2O + Oxidized flavodoxin <=> 2-C-Methyl-D-erythritol 2,4-cyclodiphosphate + Reduced flavodoxin (R10859, EC 1.17.7.3). Catalysed by (E)-4-hydroxy-3-methylbut-2-enyl-diphosphate synthase: BJAB07104_00557.
7) 1-Hydroxy-2-methyl-2-butenyl 4-diphosphate <=> Isopentenyl diphosphate. 1-Hydroxy-2-methyl-2-butenyl 4-diphosphate + 2 Reduced ferredoxin + 2 H+ <=> Isopentenyl diphosphate + 2 Oxidized ferredoxin + H2O (R05884, EC 1.17.7.4). Catalysed by 4-hydroxy-3-methylbut-2-en-1-yl diphosphate reductase: BJAB07104_03460.
8) Isopentenyl diphosphate <=> Dimethylallyl diphosphate. Reaction R01123. No gene is listed for this step.

Reaction sequence 60 (genes listed for only part of it):
1) Cob(II)yrinate a,c diamide <=> Adenosyl cobyrinate a,c diamide. 2 ATP + 2 Cob(II)yrinate a,c diamide + [Reduced NADPH---hemoprotein reductase] <=> 2 Triphosphate + 2 Adenosyl cobyrinate a,c diamide + [Oxidized NADPH---hemoprotein reductase] (R12184, EC 2.5.1.17). Catalysed by cob(I)alamin adenosyltransferase: BJAB07104_03214.
2) Adenosyl cobyrinate a,c diamide <=> Adenosyl cobyrinate hexaamide. Reaction R05225. No gene is listed for this step.
3) Adenosyl cobyrinate hexaamide <=> Adenosyl cobinamide. Reaction R07302. No gene is listed for this step.
4) Adenosyl cobinamide <=> Adenosyl cobinamide phosphate. Adenosyl cobinamide + ATP <=> Adenosyl cobinamide phosphate + ADP (R05221, EC 2.7.1.156). Catalysed by adenosylcobinamide kinase / adenosylcobinamide-phosphate guanylyltransferase: BJAB07104_02065. Alternatively: Adenosyl cobinamide + GTP <=> Adenosyl cobinamide phosphate + GDP (R06558, EC 2.7.1.156). Catalysed by adenosylcobinamide kinase / adenosylcobinamide-phosphate guanylyltransferase: BJAB07104_02065.
5) Adenosyl cobinamide phosphate <=> Adenosine-GDP-cobinamide. Adenosyl cobinamide phosphate + GTP <=> Adenosine-GDP-cobinamide + Diphosphate (R05222, EC 2.7.7.62). Catalysed by adenosylcobinamide kinase / adenosylcobinamide-phosphate guanylyltransferase: BJAB07104_02065.
6) New starting compound: Dimethylbenzimidazole <=> N1-(5-Phospho-alpha-D-ribosyl)-5,6-dimethylbenzimidazole. Nicotinate D-ribonucleotide + Dimethylbenzimidazole <=> Nicotinate + N1-(5-Phospho-alpha-D-ribosyl)-5,6-dimethylbenzimidazole + H+ (R04148, EC 2.4.2.21). Catalysed by nicotinate-nucleotide--dimethylbenzimidazole phosphoribosyltransferase: BJAB07104_02064.
7) N1-(5-Phospho-alpha-D-ribosyl)-5,6-dimethylbenzimidazole <=> alpha-Ribazole. N1-(5-Phospho-alpha-D-ribosyl)-5,6-dimethylbenzimidazole + H2O <=> alpha-Ribazole + Orthophosphate (R04594, EC 3.1.3.73). Catalysed by alpha-ribazole phosphatase: BJAB07104_02063.
8) Adenosine-GDP-cobinamide + alpha-Ribazole <=> Cobamide coenzyme. Cobamide coenzyme + GMP <=> Adenosine-GDP-cobinamide + alpha-Ribazole (R05223, EC 2.7.8.26). Catalysed by adenosylcobinamide-GDP ribazoletransferase: BJAB07104_02061.

Reaction sequence 61:
1) L-Glutamine <=> Carbamoyl phosphate. 2 ATP + L-Glutamine + HCO3- + H2O <=> 2 ADP + Orthophosphate + L-Glutamate + Carbamoyl phosphate (R00575, EC 6.3.5.5). Catalysed by carbamoyl-phosphate synthase large subunit: BJAB07104_03021; carbamoyl-phosphate synthase small subunit: BJAB07104_03020.
2) Carbamoyl phosphate <=> N-Carbamoyl-L-aspartate. Carbamoyl phosphate + L-Aspartate <=> Orthophosphate + N-Carbamoyl-L-aspartate (R01397, EC 2.1.3.2). Catalysed by aspartate carbamoyltransferase catalytic subunit: BJAB07104_01340.
3) N-Carbamoyl-L-aspartate <=> (S)-Dihydroorotate. (S)-Dihydroorotate + H2O <=> N-Carbamoyl-L-aspartate (R01993, EC 3.5.2.3). Catalysed by dihydroorotase: BJAB07104_01289, BJAB07104_01341.
4) (S)-Dihydroorotate <=> Orotate. (S)-Dihydroorotate + Quinone <=> Orotate + Hydroquinone (R01868, EC 1.3.5.2). Catalysed by dihydroorotate dehydrogenase: BJAB07104_02611.
5) Orotate + 5-Phospho-alpha-D-ribose 1-diphosphate <=> Orotidine 5'-phosphate. Orotidine 5'-phosphate + Diphosphate <=> Orotate + 5-Phospho-alpha-D-ribose 1-diphosphate (R01870, EC 2.4.2.10). Catalysed by orotate phosphoribosyltransferase: BJAB07104_03634.
6) Orotidine 5'-phosphate <=> UMP. Orotidine 5'-phosphate <=> UMP + CO2 (R00965, EC 4.1.1.23). Catalysed by orotidine-5'-phosphate decarboxylase: BJAB07104_02130.

Reaction sequence 62 (genes listed for only part of it):
1) L-Leucine <=> 4-Methyl-2-oxopentanoate. L-Leucine + 2-Oxoglutarate <=> 4-Methyl-2-oxopentanoate + L-Glutamate (R01090, EC 2.6.1.42). Catalysed by branched-chain amino acid aminotransferase: BJAB07104_03244.
2) 4-Methyl-2-oxopentanoate + Enzyme N6-(lipoyl)lysine => [Dihydrolipoyllysine-residue (2-methylpropanoyl)transferase] S-(3-methylbutanoyl)dihydrolipoyllysine. Reaction R07601 then R07602. No gene is listed for this step.
3) [Dihydrolipoyllysine-residue (2-methylpropanoyl)transferase] S-(3-methylbutanoyl)dihydrolipoyllysine <=> 3-Methylbutanoyl-CoA + Enzyme N6-(dihydrolipoyl)lysine. Reaction R04097. No gene is listed for this step.
4) Enzyme N6-(dihydrolipoyl)lysine <=> Enzyme N6-(lipoyl)lysine. Reaction R07618 (BJAB07104_02013, BJAB07104_03037, BJAB07104_03273), as in step 3 of reaction sequence 15.
5) From the product of step 3: 3-Methylbutanoyl-CoA <=> 3-Methylcrotonyl-CoA. 3-Methylbutanoyl-CoA + FAD <=> 3-Methylcrotonyl-CoA + FADH2 (R04095, EC 1.3.8.4, 1.3.8.7). Catalysed by acyl-CoA dehydrogenase: BJAB07104_01755, BJAB07104_01794, BJAB07104_02086, BJAB07104_03300; isovaleryl-CoA dehydrogenase: BJAB07104_02350.
6) 3-Methylcrotonyl-CoA <=> 3-Methylglutaconyl-CoA. ATP + 3-Methylcrotonyl-CoA + HCO3- <=> ADP + Orthophosphate + 3-Methylglutaconyl-CoA (R04138, EC 6.4.1.4). Catalysed by 3-methylcrotonyl-CoA carboxylase alpha subunit: BJAB07104_02353; 3-methylcrotonyl-CoA carboxylase beta subunit: BJAB07104_02351.
7) 3-Methylglutaconyl-CoA <=> (S)-3-Hydroxy-3-methylglutaryl-CoA. (S)-3-Hydroxy-3-methylglutaryl-CoA <=> 3-Methylglutaconyl-CoA + H2O (R02085, EC 4.2.1.18). Catalysed by methylglutaconyl-CoA hydratase: BJAB07104_02352.
8) (S)-3-Hydroxy-3-methylglutaryl-CoA <=> Acetoacetate. (S)-3-Hydroxy-3-methylglutaryl-CoA <=> Acetyl-CoA + Acetoacetate (R01360, EC 4.1.3.4). Catalysed by hydroxymethylglutaryl-CoA lyase: BJAB07104_02354.

Reaction sequence 63 (genes listed for only part of it):
1) L-Aspartate <=> Iminoaspartate. L-Aspartate + Oxygen <=> Iminoaspartate + Hydrogen peroxide (R00481, EC 1.4.3.16). Catalysed by L-aspartate oxidase: BJAB07104_02891. Alternatively: L-Aspartate + NAD+ <=> Iminoaspartate + NADH + H+ (R07410, EC 1.4.1.21). Catalysed by aspartate dehydrogenase: BJAB07104_01051. Alternatively: L-Aspartate + NADP+ <=> Iminoaspartate + NADPH + H+ (R07407, EC 1.4.1.21). Catalysed by aspartate dehydrogenase: BJAB07104_01051.
2) Iminoaspartate <=> Quinolinate. Quinolinate + 2 H2O + Orthophosphate <=> Iminoaspartate + Glycerone phosphate (R04292, EC 2.5.1.72). Catalysed by quinolinate synthase: BJAB07104_00708.
3) Quinolinate <=> Nicotinate D-ribonucleotide. Nicotinate D-ribonucleotide + Diphosphate + CO2 <=> Quinolinate + 5-Phospho-alpha-D-ribose 1-diphosphate (R03348, EC 2.4.2.19). Catalysed by nicotinate-nucleotide pyrophosphorylase (carboxylating): BJAB07104_00082.
4) Nicotinate D-ribonucleotide <=> Deamino-NAD+. Reaction R03005. No gene is listed for this step.
5) Deamino-NAD+ <=> NAD+. ATP + Deamino-NAD+ + L-Glutamine + H2O <=> AMP + Diphosphate + NAD+ + L-Glutamate (R00257, EC 6.3.5.1). Catalysed by NAD+ synthase (glutamine-hydrolysing): BJAB07104_00860.

Reaction sequence 64 (genes listed for only part of it):
1) D-Erythrose 4-phosphate <=> 4-Phospho-D-erythronate. Reaction R01825. No gene is listed for this step.
2) 4-Phospho-D-erythronate <=> 2-Oxo-3-hydroxy-4-phosphobutanoate. 4-Phospho-D-erythronate + NAD+ <=> 2-Oxo-3-hydroxy-4-phosphobutanoate + NADH + H+ (R04210, EC 1.1.1.290). Catalysed by erythronate-4-phosphate dehydrogenase: BJAB07104_02973.
3) 2-Oxo-3-hydroxy-4-phosphobutanoate <=> O-Phospho-4-hydroxy-L-threonine. O-Phospho-4-hydroxy-L-threonine + 2-Oxoglutarate <=> 2-Oxo-3-hydroxy-4-phosphobutanoate + L-Glutamate (R05085, EC 2.6.1.52). Catalysed by phosphoserine aminotransferase: BJAB07104_02950.
4) O-Phospho-4-hydroxy-L-threonine <=> 2-Amino-3-oxo-4-phosphonooxybutyrate. O-Phospho-4-hydroxy-L-threonine + NAD+ <=> 2-Amino-3-oxo-4-phosphonooxybutyrate + NADH + H+ (R05681, EC 1.1.1.262). Catalysed by 4-hydroxythreonine-4-phosphate dehydrogenase: BJAB07104_03287.
5) 2-Amino-3-oxo-4-phosphonooxybutyrate <=> 3-Amino-2-oxopropyl phosphate. 2-Amino-3-oxo-4-phosphonooxybutyrate <=> 3-Amino-2-oxopropyl phosphate + CO2 (R07406, EC 1.1.1.262). Catalysed by 4-hydroxythreonine-4-phosphate dehydrogenase: BJAB07104_03287.
6) 3-Amino-2-oxopropyl phosphate <=> Pyridoxine phosphate. 3-Amino-2-oxopropyl phosphate + 1-Deoxy-D-xylulose 5-phosphate <=> Pyridoxine phosphate + Orthophosphate + 2 H2O (R05838, EC 2.6.99.2). Catalysed by pyridoxine 5-phosphate synthase: BJAB07104_02881.
7) Pyridoxine phosphate <=> Pyridoxal phosphate. Pyridoxine phosphate + Oxygen <=> Hydrogen peroxide + Pyridoxal phosphate (R00278, EC 1.4.3.5). Catalysed by pyridoxamine 5'-phosphate oxidase: BJAB07104_03612.

Reaction sequence 65 (genes listed for only part of it):
1) Sulfur-carrier protein <=> Adenylyl-[sulfur-carrier protein]. Reaction R07459. No gene is listed for this step.
2) Adenylyl-[sulfur-carrier protein] <=> Thiocarboxy-[sulfur-carrier protein]. Reaction R07461. No gene is listed for this step.
3) New starting compound: Glycine <=> Iminoglycine. Glycine + Oxygen <=> Iminoglycine + Hydrogen peroxide (R07463, EC 1.4.3.19). Catalysed by glycine oxidase: BJAB07104_00907.
4) 1-Deoxy-D-xylulose 5-phosphate + Iminoglycine + Thiocarboxy-[sulfur-carrier protein] <=> 2-[(2R,5Z)-2-Carboxy-4-methylthiazol-5(2H)-ylidene]ethyl phosphate. 1-Deoxy-D-xylulose 5-phosphate + Iminoglycine + Thiocarboxy-[sulfur-carrier protein] <=> 2-[(2R,5Z)-2-Carboxy-4-methylthiazol-5(2H)-ylidene]ethyl phosphate + Sulfur-carrier protein + 2 H2O (R10247, EC 2.8.1.10). Catalysed by thiazole synthase: BJAB07104_02624.
5) 2-[(2R,5Z)-2-Carboxy-4-methylthiazol-5(2H)-ylidene]ethyl phosphate <=> 2-(2-Carboxy-4-methylthiazol-5-yl)ethyl phosphate. Reaction R09977. No gene is listed for this step.
6) New starting compound: Aminoimidazole ribotide <=> 4-Amino-2-methyl-5-(phosphooxymethyl)pyrimidine. Aminoimidazole ribotide + S-Adenosyl-L-methionine <=> 4-Amino-2-methyl-5-(phosphooxymethyl)pyrimidine + 5'-Deoxyadenosine + L-Methionine + Formate + CO (R03472, EC 4.1.99.17). Catalysed by phosphomethylpyrimidine synthase: BJAB07104_00317.

The pathway described above: Metabolic pathways - Acinetobacter baumannii BJAB07104
KEGG pathway abj01100
